AGORA2 Bacillus cereus BAG6O 2: Unassigned
Organism: Bacillus cereus BAG6O 2
5 reactions and 10 genes.

1. Propanoate:CoA ligase (AMP-forming) irreversible (r0318i)
   ATP + H+ + Propionate => Propinol adenylate + Diphosphate  (cytosol)
   Genes: IEM_RS10695

2. Propinol Adenylate:Coa Ligase (AMP-Forming) Ec:6.2.1.17 Ec:6.2.1.1 (r0220)
   Propinol adenylate + CoA <=> AMP + H+ + Propanoyl-CoA  (cytosol)
   Genes: IEM_RS10695

3. ATP:(R)-Glycerate 3-Phosphotransferase Ec:2.7.1.31 (r0339)
   ATP + D-glycerate => 3-Phospho-D-glycerate + ADP + H+  (cytosol)
   Genes: IEM_RS19630 or IEM_RS01005 or IEM_RS23100 or IEM_RS15520 or IEM_RS22265 or IEM_RS28285 or WP_002113336.1 or IEM_RS22885

4. Isocitrate:NADP+ Oxidoreductase (Decarboxylating) Ec:1.1.1.42 (r0422)
   Isocitrate + NADP+ <=> oxalatosuccinate(3-) + H+ + NADPH  (cytosol)
   Genes: IEM_RS10340

5. Oxalosuccinate:NADP+ Oxidoreductase (Decarboxylating) Ec:1.1.1.42 (r0082)
   oxalatosuccinate(3-) + H+ => 2-Oxoglutarate + CO2  (cytosol)
   Genes: IEM_RS10340

Genes: IEM_RS10340, IEM_RS10695, IEM_RS19630, IEM_RS01005, IEM_RS23100, IEM_RS15520, IEM_RS22265, IEM_RS28285, WP_002113336.1, IEM_RS22885